Pathway: Metabolic pathways - Wolbachia endosymbiont of Folsomia candida (part 2 of 3)
KEGG pathway weo01100
Organism: Wolbachia endosymbiont of Folsomia candida (Prokaryotes > Bacteria > Alphaproteobacteria > Wolbachia)
Genes are placed on KEGG's reference pathway by orthology. The organism may not use every step.

Lysine biosynthesis, succinyl-DAP pathway, aspartate => lysine (module M00016, partly present)
Step 2: 4-Phospho-L-aspartate <=> L-Aspartate 4-semialdehyde. L-Aspartate 4-semialdehyde + Orthophosphate + NADP+ <=> 4-Phospho-L-aspartate + NADPH + H+ (R02291, EC 1.2.1.11). Catalysed by aspartate-semialdehyde dehydrogenase: ASM33_04235.
Step 3: L-Aspartate 4-semialdehyde <=> (2S,4S)-4-Hydroxy-2,3,4,5-tetrahydrodipicolinate. L-Aspartate 4-semialdehyde + Pyruvate <=> (2S,4S)-4-Hydroxy-2,3,4,5-tetrahydrodipicolinate + H2O (R10147, EC 4.3.3.7). Catalysed by 4-hydroxy-tetrahydrodipicolinate synthase: ASM33_03220.
Step 4: (2S,4S)-4-Hydroxy-2,3,4,5-tetrahydrodipicolinate <=> 2,3,4,5-Tetrahydrodipicolinate. 2,3,4,5-Tetrahydrodipicolinate + NAD+ + H2O <=> (2S,4S)-4-Hydroxy-2,3,4,5-tetrahydrodipicolinate + NADH + H+ (R04198, EC 1.17.1.8). Catalysed by 4-hydroxy-tetrahydrodipicolinate reductase: ASM33_04560. Alternatively: 2,3,4,5-Tetrahydrodipicolinate + NADP+ + H2O <=> (2S,4S)-4-Hydroxy-2,3,4,5-tetrahydrodipicolinate + NADPH + H+ (R04199, EC 1.17.1.8). Catalysed by 4-hydroxy-tetrahydrodipicolinate reductase: ASM33_04560.
Step 5: 2,3,4,5-Tetrahydrodipicolinate <=> N-Succinyl-2-L-amino-6-oxoheptanedioate. Succinyl-CoA + 2,3,4,5-Tetrahydrodipicolinate + H2O <=> CoA + N-Succinyl-2-L-amino-6-oxoheptanedioate (R04365, EC 2.3.1.117). Catalysed by 2,3,4,5-tetrahydropyridine-2,6-dicarboxylate N-succinyltransferase: dapD (ASM33_02585).
Step 6: N-Succinyl-2-L-amino-6-oxoheptanedioate <=> N-Succinyl-LL-2,6-diaminoheptanedioate. N-Succinyl-LL-2,6-diaminoheptanedioate + 2-Oxoglutarate <=> N-Succinyl-2-L-amino-6-oxoheptanedioate + L-Glutamate (R04475, EC 2.6.1.17). Catalysed by acetylornithine/N-succinyldiaminopimelate aminotransferase: argD (ASM33_02365), ASM33_06675.
Step 7: N-Succinyl-LL-2,6-diaminoheptanedioate <=> LL-2,6-Diaminoheptanedioate. N-Succinyl-LL-2,6-diaminoheptanedioate + H2O <=> Succinate + LL-2,6-Diaminoheptanedioate (R02734, EC 3.5.1.18). Catalysed by succinyl-diaminopimelate desuccinylase: ASM33_06120.
Step 8: LL-2,6-Diaminoheptanedioate <=> meso-2,6-Diaminoheptanedioate (R02735, EC 5.1.1.7). Catalysed by diaminopimelate epimerase: ASM33_00430.
Step 9: meso-2,6-Diaminoheptanedioate <=> L-Lysine. Reaction R00451. No gene is listed for this step.

Riboflavin biosynthesis, plants and bacteria, GTP => riboflavin/FMN/FAD (module M00125, partly present)
Step 1: GTP <=> 2,5-Diamino-6-(5-phospho-D-ribosylamino)pyrimidin-4(3H)-one. GTP + 4 H2O <=> Formate + 2,5-Diamino-6-(5-phospho-D-ribosylamino)pyrimidin-4(3H)-one + 2 Orthophosphate (R00425, EC 3.5.4.25). Catalysed by GTP cyclohydrolase II: ASM33_01315.
Step 2: 2,5-Diamino-6-(5-phospho-D-ribosylamino)pyrimidin-4(3H)-one <=> 5-Amino-6-(5'-phosphoribosylamino)uracil. 2,5-Diamino-6-(5-phospho-D-ribosylamino)pyrimidin-4(3H)-one + H2O <=> 5-Amino-6-(5'-phosphoribosylamino)uracil + Ammonia (R03459, EC 3.5.4.26). Catalysed by diaminohydroxyphosphoribosylaminopyrimidine deaminase / 5-amino-6-(5-phosphoribosylamino)uracil reductase: ribD (ASM33_02320).
Step 3: 5-Amino-6-(5'-phosphoribosylamino)uracil <=> 5-Amino-6-(5'-phospho-D-ribitylamino)uracil. 5-Amino-6-(5'-phospho-D-ribitylamino)uracil + NADP+ <=> 5-Amino-6-(5'-phosphoribosylamino)uracil + NADPH + H+ (R03458, EC 1.1.1.193). Catalysed by diaminohydroxyphosphoribosylaminopyrimidine deaminase / 5-amino-6-(5-phosphoribosylamino)uracil reductase: ribD.
Step 4: 5-Amino-6-(5'-phospho-D-ribitylamino)uracil <=> 5-Amino-6-(1-D-ribitylamino)uracil. Reaction R07280. No gene is listed for this step.
Step 5: New starting compound: D-Ribulose 5-phosphate <=> L-3,4-Dihydroxybutan-2-one 4-phosphate. D-Ribulose 5-phosphate <=> L-3,4-Dihydroxybutan-2-one 4-phosphate + Formate (R07281, EC 4.1.99.12). Catalysed by 3,4-dihydroxy 2-butanone 4-phosphate synthase: ribB (ASM33_01495).
Step 6: 5-Amino-6-(1-D-ribitylamino)uracil + L-3,4-Dihydroxybutan-2-one 4-phosphate <=> 6,7-Dimethyl-8-(D-ribityl)lumazine. 5-Amino-6-(1-D-ribitylamino)uracil + L-3,4-Dihydroxybutan-2-one 4-phosphate <=> 6,7-Dimethyl-8-(D-ribityl)lumazine + 2 H2O + Orthophosphate (R04457, EC 2.5.1.78). Catalysed by 6,7-dimethyl-8-ribityllumazine synthase: ASM33_05730.
Step 7: 6,7-Dimethyl-8-(D-ribityl)lumazine <=> Riboflavin. 2 6,7-Dimethyl-8-(D-ribityl)lumazine <=> Riboflavin + 5-Amino-6-(1-D-ribitylamino)uracil (R00066, EC 2.5.1.9). Catalysed by riboflavin synthase: ASM33_04435.
Step 8: Riboflavin <=> FMN. ATP + Riboflavin <=> ADP + FMN (R00549, EC 2.7.1.26). Catalysed by riboflavin kinase / FMN adenylyltransferase: ASM33_02880.
Step 9: FMN <=> FAD. ATP + FMN <=> Diphosphate + FAD (R00161, EC 2.7.7.2). Catalysed by riboflavin kinase / FMN adenylyltransferase: ASM33_02880.

Heme biosynthesis, plants and bacteria, glutamate => heme (module M00121, partly present)
Step 1: L-Glutamate <=> L-Glutamyl-tRNA(Glu). tRNA(Glu) + L-Glutamate + ATP <=> L-Glutamyl-tRNA(Glu) + Diphosphate + AMP (R05578, EC 6.1.1.17). Catalysed by glutamyl-tRNA synthetase: ASM33_04475, ASM33_07930.
Step 2: L-Glutamyl-tRNA(Glu) <=> (S)-4-Amino-5-oxopentanoate. Reaction R04109. No gene is listed for this step.
Step 3: (S)-4-Amino-5-oxopentanoate <=> 5-Aminolevulinate. Reaction R02272. No gene is listed for this step.
Step 4: 5-Aminolevulinate <=> Porphobilinogen. 2 5-Aminolevulinate <=> Porphobilinogen + 2 H2O (R00036, EC 4.2.1.24). Catalysed by porphobilinogen synthase: ASM33_03695.
Step 5: Porphobilinogen <=> Hydroxymethylbilane. 4 Porphobilinogen + H2O <=> Hydroxymethylbilane + 4 Ammonia (R00084, EC 2.5.1.61). Catalysed by hydroxymethylbilane synthase: ASM33_02485.
Step 6: Hydroxymethylbilane <=> Uroporphyrinogen III. Hydroxymethylbilane <=> Uroporphyrinogen III + H2O (R03165, EC 4.2.1.75). Catalysed by uroporphyrinogen-III synthase: ASM33_02975.
Step 7: Uroporphyrinogen III <=> Coproporphyrinogen III. Uroporphyrinogen III <=> Coproporphyrinogen III + 4 CO2 (R03197, EC 4.1.1.37). Catalysed by uroporphyrinogen decarboxylase: ASM33_02815.
Step 8: Coproporphyrinogen III <=> Protoporphyrinogen IX. Coproporphyrinogen III + Oxygen <=> Protoporphyrinogen IX + 2 CO2 + 2 H2O (R03220, EC 1.3.3.3). Catalysed by coproporphyrinogen III oxidase: ASM33_01775.
Step 9: Protoporphyrinogen IX <=> Protoporphyrin. Protoporphyrinogen IX + 3 Acceptor <=> Protoporphyrin + 3 Reduced acceptor (R12605, EC 1.3.99.-). Catalysed by protoporphyrinogen IX oxidase: hemJ (ASM33_06585).
Step 10: Protoporphyrin <=> Heme. Protoporphyrin + Fe2+ <=> Heme + 2 H+ (R00310, EC 4.98.1.1). Catalysed by protoporphyrin/coproporphyrin ferrochelatase: ASM33_04505.

Pimeloyl-ACP biosynthesis, BioC-BioH pathway, malonyl-ACP => pimeloyl-ACP (module M00572, partly present)
Step 1: Malonyl-[acyl-carrier protein] <=> Malonyl-[acp] methyl ester. Reaction R09543. No gene is listed for this step.
Step 2: Malonyl-[acp] methyl ester <=> 3-Ketoglutaryl-[acp] methyl ester. Malonyl-[acp] methyl ester + Malonyl-[acyl-carrier protein] <=> 3-Ketoglutaryl-[acp] methyl ester + CO2 + Acyl-carrier protein (R10115, EC 2.3.1.179). Catalysed by 3-oxoacyl-[acyl-carrier-protein] synthase II: fabF.
Step 3: 3-Ketoglutaryl-[acp] methyl ester <=> 3-Hydroxyglutaryl-[acp] methyl ester. 3-Ketoglutaryl-[acp] methyl ester + NADPH + H+ <=> 3-Hydroxyglutaryl-[acp] methyl ester + NADP+ (R10116, EC 1.1.1.100). Catalysed by 3-oxoacyl-[acyl-carrier protein] reductase: fabG.
Step 4: 3-Hydroxyglutaryl-[acp] methyl ester <=> Enoylglutaryl-[acp] methyl ester. 3-Hydroxyglutaryl-[acp] methyl ester <=> Enoylglutaryl-[acp] methyl ester + H2O (R10117, EC 4.2.1.59). Catalysed by 3-hydroxyacyl-[acyl-carrier-protein] dehydratase: fabZ.
Step 5: Enoylglutaryl-[acp] methyl ester <=> Glutaryl-[acp] methyl ester. Enoylglutaryl-[acp] methyl ester + NADPH + H+ <=> Glutaryl-[acp] methyl ester + NADP+ (R10118, EC 1.3.1.10). Catalysed by enoyl-[acyl-carrier protein] reductase I: ASM33_06060.
Step 6: Glutaryl-[acp] methyl ester <=> 3-Ketopimeloyl-[acp] methyl ester. Glutaryl-[acp] methyl ester + Malonyl-[acyl-carrier protein] <=> 3-Ketopimeloyl-[acp] methyl ester + CO2 + Acyl-carrier protein (R10119, EC 2.3.1.179). Catalysed by 3-oxoacyl-[acyl-carrier-protein] synthase II: fabF.
Step 7: 3-Ketopimeloyl-[acp] methyl ester <=> 3-Hydroxypimeloyl-[acp] methyl ester. 3-Ketopimeloyl-[acp] methyl ester + NADPH + H+ <=> 3-Hydroxypimeloyl-[acp] methyl ester + NADP+ (R10120, EC 1.1.1.100). Catalysed by 3-oxoacyl-[acyl-carrier protein] reductase: fabG.
Step 8: 3-Hydroxypimeloyl-[acp] methyl ester <=> Enoylpimeloyl-[acp] methyl ester. 3-Hydroxypimeloyl-[acp] methyl ester <=> Enoylpimeloyl-[acp] methyl ester + H2O (R10121, EC 4.2.1.59). Catalysed by 3-hydroxyacyl-[acyl-carrier-protein] dehydratase: fabZ.
Step 9: Enoylpimeloyl-[acp] methyl ester <=> Pimeloyl-[acyl-carrier protein] methyl ester. Enoylpimeloyl-[acp] methyl ester + NADPH + H+ <=> Pimeloyl-[acyl-carrier protein] methyl ester + NADP+ (R10122, EC 1.3.1.10). Catalysed by enoyl-[acyl-carrier protein] reductase I: ASM33_06060.
Step 10: Pimeloyl-[acyl-carrier protein] methyl ester <=> Pimeloyl-[acyl-carrier protein]. Reaction R09725. No gene is listed for this step.

Gluconeogenesis, oxaloacetate => fructose-6P (module M00003, partly present)
Step 1: Oxaloacetate <=> Phosphoenolpyruvate. Reaction R00431 or R00726 or R00341. No gene is listed for this step.
Step 2: Phosphoenolpyruvate <=> 2-Phospho-D-glycerate. 2-Phospho-D-glycerate <=> Phosphoenolpyruvate + H2O (R00658, EC 4.2.1.11). Catalysed by enolase 1/2/3: ASM33_07805.
Step 3: 2-Phospho-D-glycerate <=> 3-Phospho-D-glycerate (R01518, EC 5.4.2.12). Catalysed by 2,3-bisphosphoglycerate-independent phosphoglycerate mutase: ASM33_01155.
Step 4: 3-Phospho-D-glycerate <=> 3-Phospho-D-glyceroyl phosphate. Reaction R01512 (pgk), as in step 2 of module M00165.
Step 5: 3-Phospho-D-glyceroyl phosphate <=> D-Glyceraldehyde 3-phosphate. Reaction R01061 (ASM33_06705), as in step 3 of module M00165.
Step 6: D-Glyceraldehyde 3-phosphate <=> Glycerone phosphate. Reaction R01015 (tpiA), as in step 4 of module M00165.
Step 7: Glycerone phosphate + D-Glyceraldehyde 3-phosphate <=> D-Fructose 1,6-bisphosphate. Reaction R01068 (ASM33_05980), as in step 5 of module M00165.
Step 8: D-Fructose 1,6-bisphosphate <=> D-Fructose 6-phosphate. Reaction R00762 (glpX), as in step 6 of module M00165.

Ubiquinone biosynthesis, prokaryotes, chorismate (+ polyprenyl-PP) => ubiquinol (module M00117, partly present)
Step 1: Chorismate <=> 4-Hydroxybenzoate. Reaction R01302. No gene is listed for this step.
Step 2: 4-Hydroxybenzoate + all-trans-Polyprenyl diphosphate <=> 4-Hydroxy-3-polyprenylbenzoate. all-trans-Polyprenyl diphosphate + 4-Hydroxybenzoate <=> 4-Hydroxy-3-polyprenylbenzoate + Diphosphate (R05000, EC 2.5.1.39). Catalysed by 4-hydroxybenzoate polyprenyltransferase: ASM33_07895.
Step 3: 4-Hydroxy-3-polyprenylbenzoate <=> 2-Polyprenylphenol. 2-Polyprenylphenol + CO2 <=> 4-Hydroxy-3-polyprenylbenzoate (R04985, EC 4.1.1.98). Catalysed by 4-hydroxy-3-polyprenylbenzoate decarboxylase: ASM33_00275; flavin prenyltransferase: ASM33_02960.
Step 4: 2-Polyprenylphenol <=> 2-Polyprenyl-6-hydroxyphenol. Reaction R08768. No gene is listed for this step.
Step 5: 2-Polyprenyl-6-hydroxyphenol <=> 2-Polyprenyl-6-methoxyphenol. 2-Polyprenyl-6-hydroxyphenol + S-Adenosyl-L-methionine <=> 2-Polyprenyl-6-methoxyphenol + S-Adenosyl-L-homocysteine (R08769, EC 2.1.1.222). Catalysed by 2-polyprenyl-6-hydroxyphenyl methylase / 3-demethylubiquinone-9 3-methyltransferase: ASM33_08145.
Step 6: 2-Polyprenyl-6-methoxyphenol <=> 2-Methoxy-6-all-trans-polyprenyl-1,4-benzoquinol. 2-Polyprenyl-6-methoxyphenol + Oxygen <=> 2-Methoxy-6-all-trans-polyprenyl-1,4-benzoquinol + H2O (R12658, EC 1.14.13.-). Catalysed by 2-octaprenyl-6-methoxyphenol hydroxylase: ubiH (ASM33_02140).
Step 7: 2-Methoxy-6-all-trans-polyprenyl-1,4-benzoquinol <=> 5-Methoxy-2-methyl-3-(all-trans-polyprenyl)benzene-1,4-diol. S-Adenosyl-L-methionine + 2-Methoxy-6-all-trans-polyprenyl-1,4-benzoquinol <=> S-Adenosyl-L-homocysteine + 5-Methoxy-2-methyl-3-(all-trans-polyprenyl)benzene-1,4-diol (R09737, EC 2.1.1.201). Catalysed by demethylmenaquinone methyltransferase / 2-methoxy-6-polyprenyl-1,4-benzoquinol methylase: ASM33_02630.
Step 8: 5-Methoxy-2-methyl-3-(all-trans-polyprenyl)benzene-1,4-diol <=> 3-Demethylubiquinol. 5-Methoxy-2-methyl-3-(all-trans-polyprenyl)benzene-1,4-diol + Reduced acceptor + Oxygen <=> 3-Demethylubiquinol + Acceptor + H2O (R12067, EC 1.14.99.60). Catalysed by 3-demethoxyubiquinol 3-hydroxylase: ASM33_00110.
Step 9: 3-Demethylubiquinol <=> Ubiquinol. S-Adenosyl-L-methionine + 3-Demethylubiquinol <=> S-Adenosyl-L-homocysteine + Ubiquinol (R12657, EC 2.1.1.64). Catalysed by 2-polyprenyl-6-hydroxyphenyl methylase / 3-demethylubiquinone-9 3-methyltransferase: ASM33_08145.

C5 isoprenoid biosynthesis, non-mevalonate pathway (module M00096, partly present)
Step 1: D-Glyceraldehyde 3-phosphate + Pyruvate <=> 1-Deoxy-D-xylulose 5-phosphate. Reaction R05636. No gene is listed for this step.
Step 2: 1-Deoxy-D-xylulose 5-phosphate <=> 2-C-Methyl-D-erythritol 4-phosphate. 2-C-Methyl-D-erythritol 4-phosphate + NADP+ <=> 1-Deoxy-D-xylulose 5-phosphate + NADPH + H+ (R05688, EC 1.1.1.267). Catalysed by 1-deoxy-D-xylulose-5-phosphate reductoisomerase: ASM33_01730.
Step 3: 2-C-Methyl-D-erythritol 4-phosphate <=> 4-(Cytidine 5'-diphospho)-2-C-methyl-D-erythritol. 2-C-Methyl-D-erythritol 4-phosphate + CTP <=> 4-(Cytidine 5'-diphospho)-2-C-methyl-D-erythritol + Diphosphate (R05633, EC 2.7.7.60). Catalysed by 2-C-methyl-D-erythritol 4-phosphate cytidylyltransferase / 2-C-methyl-D-erythritol 2,4-cyclodiphosphate synthase: ASM33_01880.
Step 4: 4-(Cytidine 5'-diphospho)-2-C-methyl-D-erythritol <=> 2-Phospho-4-(cytidine 5'-diphospho)-2-C-methyl-D-erythritol. 4-(Cytidine 5'-diphospho)-2-C-methyl-D-erythritol + ATP <=> 2-Phospho-4-(cytidine 5'-diphospho)-2-C-methyl-D-erythritol + ADP (R05634, EC 2.7.1.148). Catalysed by 4-diphosphocytidyl-2-C-methyl-D-erythritol kinase: ASM33_03815.
Step 5: 2-Phospho-4-(cytidine 5'-diphospho)-2-C-methyl-D-erythritol <=> 2-C-Methyl-D-erythritol 2,4-cyclodiphosphate. 2-Phospho-4-(cytidine 5'-diphospho)-2-C-methyl-D-erythritol <=> 2-C-Methyl-D-erythritol 2,4-cyclodiphosphate + CMP (R05637, EC 4.6.1.12). Catalysed by 2-C-methyl-D-erythritol 4-phosphate cytidylyltransferase / 2-C-methyl-D-erythritol 2,4-cyclodiphosphate synthase: ASM33_01880.
Step 6: 2-C-Methyl-D-erythritol 2,4-cyclodiphosphate <=> 1-Hydroxy-2-methyl-2-butenyl 4-diphosphate. 2-C-Methyl-D-erythritol 2,4-cyclodiphosphate + 2 Reduced ferredoxin <=> 1-Hydroxy-2-methyl-2-butenyl 4-diphosphate + H2O + 2 Oxidized ferredoxin (R08689, EC 1.17.7.1). Catalysed by (E)-4-hydroxy-3-methylbut-2-enyl-diphosphate synthase: ASM33_04650. Alternatively: 1-Hydroxy-2-methyl-2-butenyl 4-diphosphate + H2O + Oxidized flavodoxin <=> 2-C-Methyl-D-erythritol 2,4-cyclodiphosphate + Reduced flavodoxin (R10859, EC 1.17.7.3). Catalysed by (E)-4-hydroxy-3-methylbut-2-enyl-diphosphate synthase: ASM33_04650.
Step 7: 1-Hydroxy-2-methyl-2-butenyl 4-diphosphate <=> Isopentenyl diphosphate. 1-Hydroxy-2-methyl-2-butenyl 4-diphosphate + 2 Reduced ferredoxin + 2 H+ <=> Isopentenyl diphosphate + 2 Oxidized ferredoxin + H2O (R05884, EC 1.17.7.4). Catalysed by 4-hydroxy-3-methylbut-2-en-1-yl diphosphate reductase: ASM33_06880.
Step 8: Isopentenyl diphosphate <=> Dimethylallyl diphosphate. Reaction R01123. No gene is listed for this step.

De novo pyrimidine biosynthesis, glutamine (+ PRPP) => UMP (module M00051, partly present)
Step 1: L-Glutamine <=> Carbamoyl phosphate. 2 ATP + L-Glutamine + HCO3- + H2O <=> 2 ADP + Orthophosphate + L-Glutamate + Carbamoyl phosphate (R00575, EC 6.3.5.5). Catalysed by carbamoyl-phosphate synthase large subunit: ASM33_03110; carbamoyl-phosphate synthase small subunit: ASM33_01665.
Step 2: Carbamoyl phosphate <=> N-Carbamoyl-L-aspartate. Carbamoyl phosphate + L-Aspartate <=> Orthophosphate + N-Carbamoyl-L-aspartate (R01397, EC 2.1.3.2). Catalysed by aspartate carbamoyltransferase catalytic subunit: ASM33_05775.
Step 3: N-Carbamoyl-L-aspartate <=> (S)-Dihydroorotate. (S)-Dihydroorotate + H2O <=> N-Carbamoyl-L-aspartate (R01993, EC 3.5.2.3). Catalysed by dihydroorotase: ASM33_07975.
Step 4: (S)-Dihydroorotate <=> Orotate. (S)-Dihydroorotate + Quinone <=> Orotate + Hydroquinone (R01868, EC 1.3.5.2). Catalysed by dihydroorotate dehydrogenase: ASM33_04070.
Step 5: Orotate + 5-Phospho-alpha-D-ribose 1-diphosphate <=> Orotidine 5'-phosphate. Orotidine 5'-phosphate + Diphosphate <=> Orotate + 5-Phospho-alpha-D-ribose 1-diphosphate (R01870, EC 2.4.2.10). Catalysed by orotate phosphoribosyltransferase: ASM33_02620.
Step 6: Orotidine 5'-phosphate <=> UMP. Orotidine 5'-phosphate <=> UMP + CO2 (R00965, EC 4.1.1.23). Catalysed by orotidine-5'-phosphate decarboxylase: ASM33_06815.

UDP-MurNAc biosynthesis, Fru-6P => UDP-MurNAc (module M00995, partly present)
Step 1: D-Fructose 6-phosphate <=> D-Glucosamine 6-phosphate. L-Glutamine + D-Fructose 6-phosphate <=> L-Glutamate + D-Glucosamine 6-phosphate (R00768, EC 2.6.1.16). Catalysed by glutamine---fructose-6-phosphate transaminase (isomerizing): glmS (ASM33_02355).
Step 2: D-Glucosamine 6-phosphate <=> alpha-D-Glucosamine 1-phosphate. Reaction R02060. No gene is listed for this step.
Step 3: alpha-D-Glucosamine 1-phosphate <=> N-Acetyl-alpha-D-glucosamine 1-phosphate. Acetyl-CoA + alpha-D-Glucosamine 1-phosphate <=> CoA + N-Acetyl-alpha-D-glucosamine 1-phosphate (R05332, EC 2.3.1.157). Catalysed by bifunctional UDP-N-acetylglucosamine pyrophosphorylase / glucosamine-1-phosphate N-acetyltransferase: glmU (ASM33_03590).
Step 4: N-Acetyl-alpha-D-glucosamine 1-phosphate <=> UDP-N-acetyl-alpha-D-glucosamine. UTP + N-Acetyl-alpha-D-glucosamine 1-phosphate <=> Diphosphate + UDP-N-acetyl-alpha-D-glucosamine (R00416, EC 2.7.7.23). Catalysed by bifunctional UDP-N-acetylglucosamine pyrophosphorylase / glucosamine-1-phosphate N-acetyltransferase: glmU.
Step 5: UDP-N-acetyl-alpha-D-glucosamine <=> UDP-N-acetyl-3-(1-carboxyvinyl)-D-glucosamine. Phosphoenolpyruvate + UDP-N-acetyl-alpha-D-glucosamine <=> UDP-N-acetyl-3-(1-carboxyvinyl)-D-glucosamine + Orthophosphate (R00660, EC 2.5.1.7). Catalysed by UDP-N-acetylglucosamine 1-carboxyvinyltransferase: ASM33_02135.
Step 6: UDP-N-acetyl-3-(1-carboxyvinyl)-D-glucosamine <=> UDP-N-acetylmuramate. UDP-N-acetylmuramate + NAD+ <=> UDP-N-acetyl-3-(1-carboxyvinyl)-D-glucosamine + NADH + H+ (R03191, EC 1.3.1.98). Catalysed by UDP-N-acetylmuramate dehydrogenase: ASM33_02490. Alternatively: UDP-N-acetylmuramate + NADP+ <=> UDP-N-acetyl-3-(1-carboxyvinyl)-D-glucosamine + NADPH + H+ (R03192, EC 1.3.1.98). Catalysed by UDP-N-acetylmuramate dehydrogenase: ASM33_02490.

C1-unit interconversion, prokaryotes (module M00140, partly present)
Step 1: Tetrahydrofolate <=> 5,10-Methylenetetrahydrofolate. 5,10-Methylenetetrahydrofolate + Glycine + H2O <=> Tetrahydrofolate + L-Serine (R00945, EC 2.1.2.1). Catalysed by glycine hydroxymethyltransferase: glyA (ASM33_03945).
Step 2: 5,10-Methylenetetrahydrofolate <=> 5,10-Methenyltetrahydrofolate. 5,10-Methylenetetrahydrofolate + NADP+ <=> 5,10-Methenyltetrahydrofolate + NADPH (R01220, EC 1.5.1.5). Catalysed by methylenetetrahydrofolate dehydrogenase (NADP+) / methenyltetrahydrofolate cyclohydrolase: ASM33_02965.
Step 3: 5,10-Methenyltetrahydrofolate <=> 10-Formyltetrahydrofolate. 5,10-Methenyltetrahydrofolate + H2O <=> 10-Formyltetrahydrofolate + H+ (R01655, EC 3.5.4.9). Catalysed by methylenetetrahydrofolate dehydrogenase (NADP+) / methenyltetrahydrofolate cyclohydrolase: ASM33_02965.
Step 4: 10-Formyltetrahydrofolate <=> Tetrahydrofolate. Reaction R00943. No gene is listed for this step.

Fatty acid biosynthesis, initiation (module M00082, partly present)
Step 1: Acetyl-CoA <=> Malonyl-CoA. Reaction R00742. No gene is listed for this step.
Step 2: Malonyl-CoA <=> Malonyl-[acyl-carrier protein]. Malonyl-CoA + Acyl-carrier protein <=> CoA + Malonyl-[acyl-carrier protein] (R01626, EC 2.3.1.39). Catalysed by [acyl-carrier-protein] S-malonyltransferase: fabD (ASM33_01150).
Step 3: From the substrate of step 1: Acetyl-CoA <=> Acetyl-[acyl-carrier protein]. Reaction R01624. No gene is listed for this step.
Step 4: Acetyl-[acyl-carrier protein] + Malonyl-[acyl-carrier protein] <=> Acetoacetyl-[acp]. Reaction R04355 (fabF), as in step 1 of module M00083.
- Alternative to steps 3-4: Acetyl-CoA + Malonyl-[acyl-carrier protein] <=> Acetoacetyl-[acp]. Acetyl-CoA + Malonyl-[acyl-carrier protein] <=> Acetoacetyl-[acp] + CoA + CO2 (R10707, EC 2.3.1.180). Catalysed by 3-oxoacyl-[acyl-carrier-protein] synthase III: ASM33_04535.

C10-C20 isoprenoid biosynthesis, bacteria (module M00364, partly present)
Step 1: Dimethylallyl diphosphate + Isopentenyl diphosphate <=> Geranyl diphosphate. Dimethylallyl diphosphate + Isopentenyl diphosphate <=> Diphosphate + Geranyl diphosphate (R01658, EC 2.5.1.1). Catalysed by farnesyl diphosphate synthase: ASM33_02390.
Step 2: Geranyl diphosphate + Isopentenyl diphosphate <=> trans,trans-Farnesyl diphosphate. Geranyl diphosphate + Isopentenyl diphosphate <=> Diphosphate + trans,trans-Farnesyl diphosphate (R02003, EC 2.5.1.10). Catalysed by farnesyl diphosphate synthase: ASM33_02390.
Step 3: trans,trans-Farnesyl diphosphate + Isopentenyl diphosphate <=> Geranylgeranyl diphosphate. Reaction R02061. No gene is listed for this step.

Further reactions
- Propanoyl-CoA <=> (S)-Methylmalonyl-CoA. ATP + Propanoyl-CoA + HCO3- <=> ADP + Orthophosphate + (S)-Methylmalonyl-CoA (R01859, EC 6.4.1.3). Catalysed by propionyl-CoA carboxylase alpha subunit: ASM33_01895; propionyl-CoA carboxylase beta subunit: ASM33_04520.
- Dihydropteroate <=> Dihydrofolate. ATP + Dihydropteroate + L-Glutamate <=> ADP + Orthophosphate + Dihydrofolate (R02237, EC 6.3.2.12, 6.3.2.17). Catalysed by dihydrofolate synthase / folylpolyglutamate synthase: ASM33_02855.
- L-Methionine <=> S-Adenosyl-L-methionine. Orthophosphate + Diphosphate + S-Adenosyl-L-methionine <=> ATP + L-Methionine + H2O (R00177, EC 2.5.1.6). Catalysed by S-adenosylmethionine synthetase: ASM33_04455.
- trans-Anhydromevalonate 5-phosphate <=> Isopentenyl phosphate. trans-Anhydromevalonate 5-phosphate <=> Isopentenyl phosphate + CO2 (R12895, EC 4.1.1.126). Catalysed by flavin prenyltransferase: ASM33_02960.
- 2-Phosphoglycolate <=> Glycolate. 2-Phosphoglycolate + H2O <=> Glycolate + Orthophosphate (R01334, EC 3.1.3.18). Catalysed by phosphoglycolate phosphatase: ASM33_03250.
- Glycine <=> Ammonia. Glycine + Tetrahydrofolate + NAD+ <=> 5,10-Methylenetetrahydrofolate + Ammonia + CO2 + NADH + H+ (R01221, EC 1.4.1.27). Catalysed by dihydrolipoyl dehydrogenase: lpdA.
- Demethylmenaquinol <=> Menaquinol. Demethylmenaquinol + S-Adenosyl-L-methionine <=> Menaquinol + S-Adenosyl-L-homocysteine (R09736, EC 2.1.1.163). Catalysed by demethylmenaquinone methyltransferase / 2-methoxy-6-polyprenyl-1,4-benzoquinol methylase: ASM33_02630.
- UDP-glucose <=> UDP-glucuronate. UDP-glucose + H2O + 2 NAD+ <=> UDP-glucuronate + 2 NADH + 2 H+ (R00286, EC 1.1.1.22). Catalysed by UDPglucose 6-dehydrogenase: ASM33_00715.
- L-Cystathionine <=> L-Homocysteine. L-Cystathionine + H2O <=> L-Homocysteine + Ammonia + Pyruvate (R01286, EC 4.4.1.13). Catalysed by cysteine-S-conjugate beta-lyase: metC (ASM33_03145).
- Coproporphyrin III <=> Fe-coproporphyrin III. Fe-coproporphyrin III + 2 H+ <=> Coproporphyrin III + Fe2+ (R11329, EC 4.99.1.9). Catalysed by protoporphyrin/coproporphyrin ferrochelatase: ASM33_04505.
- (Z)-But-2-ene-1,2,3-tricarboxylate <=> (2S,3R)-3-Hydroxybutane-1,2,3-tricarboxylate. (2S,3R)-3-Hydroxybutane-1,2,3-tricarboxylate <=> (Z)-But-2-ene-1,2,3-tricarboxylate + H2O (R04425, EC 4.2.1.99). Catalysed by aconitate hydratase A / 2-methylisocitrate dehydratase: acnA.
- D-Mannose 6-phosphate <=> D-Mannose 1-phosphate (R01818, EC 5.4.2.8). Catalysed by phosphomannomutase: ASM33_08130.
- Oxaloacetate <=> L-Aspartate. L-Aspartate + 2-Oxoglutarate <=> Oxaloacetate + L-Glutamate (R00355, EC 2.6.1.1). Catalysed by aspartate aminotransferase: ASM33_03065.
- Glycine <=> 5-Aminolevulinate. Succinyl-CoA + Glycine <=> 5-Aminolevulinate + CoA + CO2 (R00830, EC 2.3.1.37). Catalysed by 5-aminolevulinate synthase: hemA (ASM33_01860).
- N-Acetyl-L-glutamate <=> N-Acetyl-L-glutamate 5-phosphate. ATP + N-Acetyl-L-glutamate <=> ADP + N-Acetyl-L-glutamate 5-phosphate (R02649, EC 2.7.2.8). Catalysed by acetylglutamate kinase: argB (ASM33_06025).
- N-Acetyl-L-glutamate 5-semialdehyde <=> N-Acetylornithine. N-Acetylornithine + 2-Oxoglutarate <=> N-Acetyl-L-glutamate 5-semialdehyde + L-Glutamate (R02283, EC 2.6.1.11). Catalysed by acetylornithine/N-succinyldiaminopimelate aminotransferase: argD, ASM33_06675.
- Anthraniloyl-CoA <=> 2-Methylquinolin-4-ol. Anthraniloyl-CoA + 2 Malonyl-CoA <=> 2-Methylquinolin-4-ol + 3 CO2 + 3 CoA (R12049, EC 2.3.1.-). Catalysed by acyl carrier protein: acpP (ASM33_02395).
- Pantetheine 4'-phosphate <=> Dephospho-CoA. ATP + Pantetheine 4'-phosphate <=> Diphosphate + Dephospho-CoA (R03035, EC 2.7.7.3). Catalysed by pantetheine-phosphate adenylyltransferase: ASM33_04160.
- 3-Amino-2-oxopropyl phosphate <=> Pyridoxine phosphate. 3-Amino-2-oxopropyl phosphate + 1-Deoxy-D-xylulose 5-phosphate <=> Pyridoxine phosphate + Orthophosphate + 2 H2O (R05838, EC 2.6.99.2). Catalysed by pyridoxine 5-phosphate synthase: ASM33_01385.
- Pyridoxine phosphate <=> Pyridoxal phosphate. Pyridoxine phosphate + Oxygen <=> Hydrogen peroxide + Pyridoxal phosphate (R00278, EC 1.4.3.5). Catalysed by pyridoxamine 5'-phosphate oxidase: pdxH (ASM33_05885).
- IMP <=> Inosine. IMP + H2O <=> Inosine + Orthophosphate (R01126, EC 3.1.3.5). Catalysed by 5'/3'-nucleotidase: ASM33_06145.
- AMP <=> Adenosine. AMP + H2O <=> Adenosine + Orthophosphate (R00183, EC 3.1.3.5). Catalysed by 5'/3'-nucleotidase: ASM33_06145.
- Ammonia <=> L-Glutamine. ATP + L-Glutamate + Ammonia <=> ADP + Orthophosphate + L-Glutamine (R00253, EC 6.3.1.2). Catalysed by glutamine synthetase: ASM33_02345.
- (2R)-3-Sulfolactate <=> 3-Sulfopyruvate. (2R)-3-Sulfolactate + NAD+ <=> 3-Sulfopyruvate + NADH + H+ (R07136, EC 1.1.1.37). Catalysed by malate dehydrogenase: mdh.
- L-Tyrosine <=> 3-(4-Hydroxyphenyl)pyruvate. L-Tyrosine + 2-Oxoglutarate <=> 3-(4-Hydroxyphenyl)pyruvate + L-Glutamate (R00734, EC 2.6.1.1). Catalysed by aspartate aminotransferase: ASM33_03065.
- Dephospho-CoA <=> CoA. ATP + Dephospho-CoA <=> ADP + CoA (R00130, EC 2.7.1.24). Catalysed by dephospho-CoA kinase: coaE (ASM33_02275).
- 1D-myo-Inositol 3-phosphate <=> myo-Inositol. 1D-myo-Inositol 3-phosphate + H2O <=> myo-Inositol + Orthophosphate (R01187, EC 3.1.3.25). Catalysed by myo-inositol-1(or 4)-monophosphatase: ASM33_07965.
- Dihydrolipoylprotein <=> Lipoylprotein. Dihydrolipoylprotein + NAD+ <=> Lipoylprotein + NADH + H+ (R03815, EC 1.8.1.4). Catalysed by dihydrolipoyl dehydrogenase: lpdA.
- 1-Acyl-sn-glycerol 3-phosphate <=> Phosphatidate. Phosphatidate + CoA <=> 1-Acyl-sn-glycerol 3-phosphate + Acyl-CoA (R02241, EC 2.3.1.51). Catalysed by 1-acyl-sn-glycerol-3-phosphate acyltransferase: ASM33_00015.
- GMP <=> Guanosine. GMP + H2O <=> Guanosine + Orthophosphate (R01227, EC 3.1.3.5). Catalysed by 5'/3'-nucleotidase: ASM33_06145.
- Phenylpyruvate <=> L-Phenylalanine. L-Phenylalanine + 2-Oxoglutarate <=> Phenylpyruvate + L-Glutamate (R00694, EC 2.6.1.1). Catalysed by aspartate aminotransferase: ASM33_03065.
